Drug metabolism - other enzymes in Cruoricaptor ignavus
Subsystem of 1118202.5 (emmamglass/ProbioticsAndWomensHealth), a genome-scale metabolic model of Cruoricaptor ignavus. It holds 9 reactions and 9 genes.
The model file names no subsystems; reactions are grouped by the subsystem or pathway that their identifiers have in BiGG, VMH, KEGG or MetaCyc, so a group may be only a fragment of its pathway.
Gene identifiers with a prefix, such as dau:Daud_2046, appear to be sequence matches in KEGG and can belong to other species.

1. 5'-deoxy-5-fluorocytidine aminohydrolase, EC 3.5.4.5
   5'-Deoxy-5-fluorocytidine + H2O + H+ <-> Doxifluridine + NH3  (cytosol)
   Genes: dau:Daud_2046

2. 5-Fluorouridine Monophosphate:Diphosphate Phospho-Alpha-D-Ribosyl-Transferase, EC 2.4.2.10
   5-FU + PRPP -> 5-Fluorouridine monophosphate + PPi + H+  (cytosol)
   Genes: rat:M949_0095

3. ATP:5-fluorouridine 5'-phosphotransferase, EC 2.7.1.48
   5-Fluorouridine + ATP <-> ADP + H+ + 5-Fluorouridine monophosphate  (cytosol)
   Genes: dfs:HGD76_05400 or bcad:DBX24_00570

4. ATP:5-fluorodeoxyuridine 5'-phosphotransferase, EC 2.7.1.21
   Floxuridine + ATP <-> 5-Fluorodeoxyuridine monophosphate + ADP + H+  (cytosol)
   Genes: carh:EGY05_21865

5. 6-Methylthiopurine 5'-Monophosphate Ribonucleotide:Diphosphate Phospho-D-Ribosyltransferase, EC 2.4.2.8
   6-Methylmercaptopurine + PRPP <-> 6-Methylthioinosine-5'-monophosphate + PPi + H+  (cytosol)
   Genes: cnk:EG343_19865

6. 6-Thioinosine 5'-Monophosphate:Diphosphate Phospho-D-Ribosyltransferase, EC 2.4.2.8
   Mercaptopurine + PRPP <-> 6-Thioinosine 5'-monophosphate + PPi + H+  (cytosol)
   Genes: cnk:EG343_19865

7. 6-thioinosine 5'-monophosphate:NAD+ oxidoreductase, EC 1.1.1.205
   6-Thioinosine 5'-monophosphate + H2O + NAD <-> 6-Thioxanthine 5'-monophosphate + NADH + H+  (cytosol)
   Genes: ctak:4412677_01346 or mru:mru_1208

8. 6-Thioxanthine 5'-Monophosphate:L-Glutamine Amido-Ligase (Amp-Forming), EC 6.3.5.2
   H2O + ATP + L-Glutamine + 6-Thioxanthine 5'-monophosphate <-> 6-Thioguanosine monophosphate + PPi + AMP + L-Glutamate + 3 H+  (cytosol)
   Genes: ctak:4412677_02670

9. 6-Thioguanosine Monophosphate:Diphosphate Phospho-D-Ribosyltransferase, EC 2.4.2.8
   Thioguanine + PRPP <-> PPi + H+ + 6-Thioguanosine monophosphate  (cytosol)
   Genes: cnk:EG343_19865

Genes: dau:Daud_2046, ctak:4412677_01346, mru:mru_1208, rat:M949_0095, carh:EGY05_21865, dfs:HGD76_05400, bcad:DBX24_00570, ctak:4412677_02670, cnk:EG343_19865